Fig3A_workspace (cristalzucsd/Achromobacter_xylosoxidans): Redox Metabolism
Organism: Achromobacter
4 reactions and 5 genes.
The model file names no subsystems; reactions are grouped by the subsystem or pathway that their identifiers have in BiGG, VMH, KEGG or MetaCyc, so a group may be only a fragment of its pathway.

1. Aldehyde dehydrogenase  formaldehyde  NAD (R_ALDD1), EC 1.2.1.46
   Formaldehyde + H2O + NAD+ => Formate + 2 H+ + NADH  (cytosol)
   Genes: G_fig_222_273_peg_1608 [fig_222_273_peg_1608] or G_fig_222_273_peg_2048 [fig_222_273_peg_2048]

2. Nitronate Monooxygenase (R_NMO)
   Ethanolamine + Reduced FMN + O2 => Acetaldehyde + FMN C17H19N4O9P + 6 H+ + Nitrite  (cytosol)
   Genes: G_fig_222_273_peg_2874 [fig_222_273_peg_2874]

3. CMCBTFL (R_CMCBTFL)
   Carboxymycobactin T (R=8 carbon, final carbon is carboxyl group) [cytosol] + Iron (Fe3+) [extracellular space] => Iron(III) chelated carboxymycobactin T (R=8 carbon, final carbon is carboxyl group) [cytosol]
   Genes: G_fig_222_273_peg_2154 [fig_222_273_peg_2154] and G_fig_222_273_peg_5545 [fig_222_273_peg_5545]

4. CMCBTFU (R_CMCBTFU)
   Iron(III) chelated carboxymycobactin T (R=8 carbon, final carbon is carboxyl group) => Carboxymycobactin T (R=8 carbon, final carbon is carboxyl group) + Iron (Fe3+) + H+  (cytosol)
   Genes: G_fig_222_273_peg_2154 [fig_222_273_peg_2154] and G_fig_222_273_peg_5545 [fig_222_273_peg_5545]

Genes: G_fig_222_273_peg_1608, G_fig_222_273_peg_2048, G_fig_222_273_peg_2154, G_fig_222_273_peg_5545, G_fig_222_273_peg_2874